Murein Biosynthesis in an organism or community that the file does not name
Subsystem of GCF_042847175.1 (pascalaldo/bigg_models_data), a genome-scale metabolic model of an organism or community that the file does not name. It holds 11 reactions and 6 genes.
The model file names no subsystems; reactions are grouped by the subsystem or pathway that their identifiers have in BiGG, VMH, KEGG or MetaCyc, so a group may be only a fragment of its pathway.

- H2O + Two linked disacharide pentapeptide and tripeptide murein units (uncrosslinked, middle of chain) -> D-Alanine + Two linked disacharide tetrapeptide and tripeptide murein units (uncrosslinked, middle of chain) in the periplasm. Murein D,D-carboxypeptidase (murein5p3p) (periplasm) (EC 3.4.16.4), encoded by CLOINNGCF_042847175_19650.
- 2 Undecaprenyl-diphospho-N-acetylmuramoyl-(N-acetylglucosamine)-L-ala-D-glu-meso-2,6-diaminopimeloyl-D-ala-D-ala [cytosol] -> 2 H+ [cytosol] + Two linked disacharide pentapeptide murein units (uncrosslinked, middle of chain) [periplasm] + 2 Undecaprenyl diphosphate [cytosol]. Murein polymerizing transglycosylase, encoded by CLOINNGCF_042847175_00080 or CLOINNGCF_042847175_08985 or CLOINNGCF_042847175_18160 or CLOINNGCF_042847175_18420 or CLOINNGCF_042847175_19115 or (CLOINNGCF_042847175_00080 and CLOINNGCF_042847175_19115) or (CLOINNGCF_042847175_08985 and CLOINNGCF_042847175_18420) or (CLOINNGCF_042847175_18420 and CLOINNGCF_042847175_19115).
- Two linked disacharide pentapeptide murein units (uncrosslinked, middle of chain) -> D-Alanine + Two disacharide linked murein units, pentapeptide crosslinked tetrapeptide (A2pm->D-ala) (middle of chain) in the periplasm. Murein crosslinking transpeptidase 1A:(A2pm->D-ala) (periplasm), encoded by CLOINNGCF_042847175_08985 or CLOINNGCF_042847175_19115.
- H2O + Two disacharide linked murein units, pentapeptide crosslinked tetrapeptide (A2pm->D-ala) (middle of chain) -> D-Alanine + Two disacharide linked murein units, tetrapeptide corsslinked tetrapeptide (A2pm->D-ala) (middle of chain) in the periplasm. Murein D,D-carboxypeptidase (murein5px4p) (periplasm) (EC 3.4.16.4), encoded by CLOINNGCF_042847175_19650.
- Two linked disacharide pentapeptide murein units (uncrosslinked, middle of chain) -> D-Alanyl-D-alanine + Two disacharide linked murein units, pentapeptide corsslinked tripeptide (A2pm->A2pm) (middle of chain) in the periplasm. Murein crosslinking transpeptidase 1B:(A2pm->A2pm) (periplasm), encoded by CLOINNGCF_042847175_08985 or CLOINNGCF_042847175_19115.
- H2O + Two linked disacharide pentapeptide murein units (uncrosslinked, middle of chain) -> D-Alanine + Two linked disacharide pentapeptide and tetrapeptide murein units (uncrosslinked, middle of chain) in the periplasm. Murein D,D-carboxypeptidase (murein5p5p) (periplasm) (EC 3.4.16.4), encoded by CLOINNGCF_042847175_19650.
- H2O + Two linked disacharide pentapeptide and tetrapeptide murein units (uncrosslinked, middle of chain) -> D-Alanine + Two linked disacharide tetrapeptide murein units (uncrosslinked, middle of chain) in the periplasm. Murein D,D-carboxypeptidase (murein5p4p) (periplasm) (EC 3.4.16.4), encoded by CLOINNGCF_042847175_19650.
- H2O + Two linked disacharide tetrapeptide murein units (uncrosslinked, middle of chain) -> D-Alanine + Two linked disacharide tetrapeptide and tripeptide murein units (uncrosslinked, middle of chain) in the periplasm. Murein L,D-carboxypeptidase (murein4p4p) (periplasm) (EC 3.4.17.13), no gene assigned.
- Two linked disacharide pentapeptide murein units (uncrosslinked, middle of chain) [periplasm] + Undecaprenyl-diphospho-N-acetylmuramoyl-(N-acetylglucosamine)-L-ala-D-glu-meso-2,6-diaminopimeloyl-D-ala-D-ala [cytosol] -> H+ [cytosol] + Three linked disacharide pentapeptide murein units (uncrosslinked, middle of chain) [periplasm] + Undecaprenyl diphosphate [cytosol]. Murein polymerizing transglycosylase 2 (three linked units), encoded by CLOINNGCF_042847175_00080 or CLOINNGCF_042847175_08985 or CLOINNGCF_042847175_18420 or CLOINNGCF_042847175_19115 or (CLOINNGCF_042847175_00080 and CLOINNGCF_042847175_19115) or (CLOINNGCF_042847175_08985 and CLOINNGCF_042847175_18420) or (CLOINNGCF_042847175_18420 and CLOINNGCF_042847175_19115).
- Three linked disacharide pentapeptide murein units (uncrosslinked, middle of chain) -> 2 D-Alanine + Three disacharide linked murein units (pentapeptide crosslinked tetrapeptide (A2pm->D-ala) tetrapeptide corsslinked tetrapeptide (A2pm->D-ala)) (middle of chain) in the periplasm. Murein crosslinking transpeptidase 1A:(A2pm->D-ala) (periplasm), encoded by CLOINNGCF_042847175_08985 or CLOINNGCF_042847175_19115.
- H2O + Three disacharide linked murein units (pentapeptide crosslinked tetrapeptide (A2pm->D-ala) tetrapeptide corsslinked tetrapeptide (A2pm->D-ala)) (middle of chain) -> D-Alanine + Three disacharide linked murein units (tetrapeptide crosslinked tetrapeptide (A2pm->D-ala) & tetrapeptide corsslinked tetrapeptide (A2pm->D-ala)) (middle of chain) in the periplasm. Murein D,D-carboxypeptidase (murein5px4px4p) (periplasm) (EC 3.4.16.4), encoded by CLOINNGCF_042847175_19650.

Genes: CLOINNGCF_042847175_08985, CLOINNGCF_042847175_19115, CLOINNGCF_042847175_19650, CLOINNGCF_042847175_00080, CLOINNGCF_042847175_18160, CLOINNGCF_042847175_18420